One subsystem of 887899.3 (emmamglass/ProbioticsAndWomensHealth), a genome-scale metabolic model of Mobiluncus holmesii ATCC 35242: 4 reactions and 5 genes.
The model file names no subsystems; reactions are grouped by the subsystem or pathway that their identifiers have in BiGG, VMH, KEGG or MetaCyc, so a group may be only a fragment of its pathway.
The model names genes by KEGG entries, such as erm:EYR00_04730. These are probably homologs, not this organism's own genes.

reaction | equation | compartment | EC | gene rule | PMID
5-amino-6-(5-phosphoribitylamino)uracil phosphatase | 5-Amino-6--5-phosphoribitylaminouracil + H2O => 4--1-D-Ribitylamino-5-aminouracil + Phosphate | cytosol | 3.1.3.-, 3.1.3.104 | erm:EYR00_04730 or tes:BW730_15985 | -
Fmn Hydrolase | FMN + H2O => Riboflavin + Phosphate + H+ | cytosol | 3.1.3.-, 3.1.3.102, 3.1.3.2 | erm:EYR00_04730 | -
ATP:riboflavin 5'-phosphotransferase | ATP + Riboflavin <=> ADP + FMN | cytosol | 2.7.1.26 | clo:HMPREF0868_0253 or sbr:SY1_23010 or mcu:HMPREF0573_10129 | -
ATP:FMN adenylyltransferase | ATP + FMN => PPi + FAD | cytosol | 2.7.7.2 | clo:HMPREF0868_0253 or sbr:SY1_23010 or mcu:HMPREF0573_10129 | -

Genes: erm:EYR00_04730, tes:BW730_15985, clo:HMPREF0868_0253, sbr:SY1_23010, mcu:HMPREF0573_10129

Subsystem: Riboflavin metabolism